A KEGG organism pathway
Organism: Pseudomonas sp. DTU12.3 (Prokaryotes > Bacteria > other Gammaproteobacteria > Pseudomonas)
Derived from the reference map by orthology, which does not show that the pathway is active here.
Only part of this genome's gene assignments is listed here.

[Genes]
pnp (C2E19_05360): polyribonucleotide nucleotidyltransferase [K00962; EC 2.7.7.8]
holB (C2E19_21730): DNA polymerase III subunit delta' [K02341; EC 2.7.7.7]
recA (C2E19_07480): recombination protein RecA [K03553]
recJ (C2E19_06705): single-stranded-DNA-specific exonuclease [K07462; EC 3.1.-.-]

Name of this pathway: Homologous recombination - Pseudomonas sp. DTU12.3
KEGG pathway psdu03440
Class: Genetic Information Processing > Replication and repair
